One subsystem of AGORA2 Acinetobacter baumannii NIPH 70, a genome-scale metabolic model of Acinetobacter baumannii NIPH 70, version 2.01: 4 reactions and 7 genes.

1. 2,5-dioxopentanoate:NADP+ 5-oxidoreductase, EC 1.2.1.3, 1.2.1.26
   2,5-Dioxopentanoate + H2O + NADP+ <=> 2-Oxoglutarate + 2 H+ + NADPH  (cytosol)
   Genes: F915_RS14215 or F915_RS16710 or F915_RS17605 or F915_RS13995

2. arabinose-5-phosphate isomerase, EC 5.3.1.13
   D-ribulose 5-phosphate(2-) <=> D-Arabinose 5-phosphate  (cytosol)
   Genes: F915_RS17060

3. L-ribulose-5-phosphate 3-epimerase, EC 5.1.3.22, 5.-.-.-
   L-Ribulose 5-phosphate <=> L-Xylulose 5-phosphate  (cytosol)
   Genes: 1217628.3.2869_38.peg

4. D-Xylonate hydro-lyase, EC 4.2.1.82
   D-Xylonate => 2-Dehydro-3-deoxy-D-xylonate + H2O  (cytosol)
   Genes: F915_RS14220

Genes: F915_RS14215, F915_RS16710, F915_RS17605, F915_RS13995, F915_RS17060, 1217628.3.2869_38.peg, F915_RS14220

Subsystem: Pentose and glucuronate interconversions